Phosphatidylcholine Biosynthesis PC(20:3(8Z,11Z,14Z)/18:2(9Z,12Z)) (PW168218)

Organism: Rattus norvegicus
Category: Metabolic
Propagated by homology from PW015558

Description:
Phosphatidylcholines (PC) are a class of phospholipids that incorporate a phosphocholine headgroup into a diacylglycerol backbone. They are the most abundant phospholipid in eukaryotic cell membranes and has both structural and signalling roles. In eukaryotes, there exist two phosphatidylcholine biosynthesis pathways: the Kennedy pathway and the methylation pathway. The Kennedy pathway begins with the direct phosphorylation of free choline into phosphocholine followed by conversion into CDP-choline and subsequently phosphatidylcholine. It is the major synthesis route in animals. The methylation pathway involves the 3 successive methylations of phosphatidylethanolamine to form phosphatidylcholine. The first reaction of the Kennedy pathway involves the cytosol-localized enzyme choline/ethanolamine kinase catalyzing the conversion of choline into phosphocholine. Second, choline-phosphate cytidylyltransferase, localized to the endoplasmic reticulum membrane, catalyzes the conversion of phosphocholine to CDP-choline. Last, choline/ethanolaminephosphotransferase catalyzes phosphatidylcholine biosynthesis from CDP-choline. It requires either magnesium or manganese ions as cofactors. A parallel Kennedy pathway forms phosphatidylethanolamine from ethanolamine - the only difference being a different enzyme, ethanolamine-phosphate cytidylyltransferase, catalyzing the second step. Phosphatidylethanolamine is also synthesized from phosphatidylserine in the mitochondrial membrane by phosphatidylserine decarboxylase. Phosphatidylethanolamine funnels into the methylation pathway in which phosphatidylethanolamine N-methyltransferase (PEMT) then catalyzes three sequential N-methylation steps to convert phosphatidylethanolamine to phosphatidylcholine. PEMT uses S-adenosyl-L-methionine as a methyl donor.

Proteins:
Ethanolamine-phosphate cytidylyltransferase (Pcyt2, Q6AZ30); Ethanolamine-phosphate cytidylyltransferase (Pcyt2, O88637); Phosphatidylethanolamine N-methyltransferase (Pemt, Q08388); Phosphatidylethanolamine N-methyltransferase (Pemt, Q5BK89); Choline-phosphate cytidylyltransferase; Choline/ethanolamine kinase; Choline/EthanolaminePhosphoTransferase

Genes in the diagram:
Pcyt1b, Etnk2, Selenoi, Pisd

Metabolites:
Adenosine diphosphate; Adenosine triphosphate; Carbon dioxide; CDP-Choline; CDP-ethanolamine; Choline; Cytidine monophosphate; Cytidine triphosphate; DG(20:3(8Z,11Z,14Z)/18:2(9Z,12Z)/0:0); Ethanolamine; Hydrogen Ion; O-Phosphoethanolamine; PC(20:3(8Z,11Z,14Z)/18:2(9Z,12Z)); PE(20:3(8Z,11Z,14Z)/18:2(9Z,12Z)); PE-NMe(20:3(8Z,11Z,14Z)/18:2(9Z,12Z)); PE-NMe2(20:3(8Z,11Z,14Z)/18:2(9Z,12Z)); Phosphorylcholine; PS(20:3(8Z,11Z,14Z)/18:2(9Z,12Z)); Pyrophosphate; S-Adenosylhomocysteine; S-Adenosylmethionine

Reactions among these elements:
1. Ethanolamine + Adenosine triphosphate => O-Phosphoethanolamine + Adenosine diphosphate + Hydrogen Ion; enzyme: Choline/ethanolamine kinase (Chka)
2. Cytidine triphosphate + O-Phosphoethanolamine => Pyrophosphate + CDP-ethanolamine; enzyme: Ethanolamine-phosphate cytidylyltransferase (Pcyt2)
3. CDP-ethanolamine + DG(20:3(8Z,11Z,14Z)/18:2(9Z,12Z)/0:0) => Cytidine monophosphate + PE(20:3(8Z,11Z,14Z)/18:2(9Z,12Z)); enzyme: Choline/ethanolaminephosphotransferase
4. S-Adenosylmethionine + PE(20:3(8Z,11Z,14Z)/18:2(9Z,12Z)) => S-Adenosylhomocysteine + PE-NMe(20:3(8Z,11Z,14Z)/18:2(9Z,12Z)); enzyme: Phosphatidylethanolamine N-methyltransferase
5. PE-NMe(20:3(8Z,11Z,14Z)/18:2(9Z,12Z)) + S-Adenosylmethionine => PE-NMe2(20:3(8Z,11Z,14Z)/18:2(9Z,12Z)) + S-Adenosylhomocysteine; enzyme: Phosphatidylethanolamine N-methyltransferase
6. S-Adenosylmethionine + PE-NMe2(20:3(8Z,11Z,14Z)/18:2(9Z,12Z)) => S-Adenosylhomocysteine + PC(20:3(8Z,11Z,14Z)/18:2(9Z,12Z)); enzyme: Phosphatidylethanolamine N-methyltransferase
7. Choline + Adenosine triphosphate => Phosphorylcholine + Adenosine diphosphate; enzyme: Choline/ethanolamine kinase (Chka)
8. Phosphorylcholine + Cytidine triphosphate + Hydrogen Ion => CDP-Choline + Pyrophosphate; enzyme: Choline-phosphate cytidylyltransferase (Pcyt1a)
9. CDP-Choline + DG(20:3(8Z,11Z,14Z)/18:2(9Z,12Z)/0:0) => Cytidine monophosphate + Hydrogen Ion + PC(20:3(8Z,11Z,14Z)/18:2(9Z,12Z)); enzyme: Choline/ethanolaminephosphotransferase
10. Phosphorylcholine => CDP-Choline; enzyme: Choline-phosphate cytidylyltransferase A (Pcyt2)
11. PS(20:3(8Z,11Z,14Z)/18:2(9Z,12Z)) => PE(20:3(8Z,11Z,14Z)/18:2(9Z,12Z)) + Carbon dioxide; enzyme: Phosphatidylserine decarboxylase